Metabolic pathways - Acidovorax sp. DW039 (part 5 of 8)
KEGG pathway aciq01100
Organism: Acidovorax sp. DW039 (Prokaryotes > Bacteria > Betaproteobacteria > Acidovorax)
Projected from a reference pathway through KEGG orthologs, so not all of it need apply to this organism.

[NAD biosynthesis, tryptophan => quinolinate => NAD (module M00912, partly present)]
Step 8: Nicotinate D-ribonucleotide <=> Deamino-NAD+. ATP + Nicotinate D-ribonucleotide <=> Diphosphate + Deamino-NAD+ (R03005, EC 2.7.7.1). Catalysed by bifunctional NMN adenylyltransferase/nudix hydrolase: ACDW_09180.
Step 9: Deamino-NAD+ <=> NAD+. ATP + Deamino-NAD+ + L-Glutamine + H2O <=> AMP + Diphosphate + NAD+ + L-Glutamate (R00257, EC 6.3.5.1). Catalysed by NAD+ synthase (glutamine-hydrolysing): ACDW_09190, ACDW_25740.

[Thiamine biosynthesis, prokaryotes, AIR (+ DXP/glycine) => TMP/TPP (module M00895, partly present)]
Step 1: Sulfur-carrier protein <=> Adenylyl-[sulfur-carrier protein]. Reaction R07459. No gene is listed for this step.
Step 2: Adenylyl-[sulfur-carrier protein] <=> Thiocarboxy-[sulfur-carrier protein]. Reaction R07461. No gene is listed for this step.
Step 3: New starting compound: Glycine <=> Iminoglycine. Glycine + Oxygen <=> Iminoglycine + Hydrogen peroxide (R07463, EC 1.4.3.19). Catalysed by glycine oxidase: ACDW_24900.
Step 4: 1-Deoxy-D-xylulose 5-phosphate + Iminoglycine + Thiocarboxy-[sulfur-carrier protein] <=> 2-[(2R,5Z)-2-Carboxy-4-methylthiazol-5(2H)-ylidene]ethyl phosphate. 1-Deoxy-D-xylulose 5-phosphate + Iminoglycine + Thiocarboxy-[sulfur-carrier protein] <=> 2-[(2R,5Z)-2-Carboxy-4-methylthiazol-5(2H)-ylidene]ethyl phosphate + Sulfur-carrier protein + 2 H2O (R10247, EC 2.8.1.10). Catalysed by thiazole synthase: ACDW_24920.
Step 5: 2-[(2R,5Z)-2-Carboxy-4-methylthiazol-5(2H)-ylidene]ethyl phosphate <=> 2-(2-Carboxy-4-methylthiazol-5-yl)ethyl phosphate. Reaction R09977. No gene is listed for this step.
Step 6: New starting compound: Aminoimidazole ribotide <=> 4-Amino-2-methyl-5-(phosphooxymethyl)pyrimidine. Aminoimidazole ribotide + S-Adenosyl-L-methionine <=> 4-Amino-2-methyl-5-(phosphooxymethyl)pyrimidine + 5'-Deoxyadenosine + L-Methionine + Formate + CO (R03472, EC 4.1.99.17). Catalysed by phosphomethylpyrimidine synthase: thiC (ACDW_08520).
Step 7: 4-Amino-2-methyl-5-(phosphooxymethyl)pyrimidine <=> 4-Amino-5-hydroxymethyl-2-methylpyrimidine diphosphate. ATP + 4-Amino-2-methyl-5-(phosphooxymethyl)pyrimidine <=> ADP + 4-Amino-5-hydroxymethyl-2-methylpyrimidine diphosphate (R04509, EC 2.7.4.7). Catalysed by hydroxymethylpyrimidine/phosphomethylpyrimidine kinase: thiD (ACDW_24890), ACDW_34380.
Step 8: 4-Amino-5-hydroxymethyl-2-methylpyrimidine diphosphate + 2-(2-Carboxy-4-methylthiazol-5-yl)ethyl phosphate <=> Thiamin monophosphate. 4-Amino-5-hydroxymethyl-2-methylpyrimidine diphosphate + 2-(2-Carboxy-4-methylthiazol-5-yl)ethyl phosphate <=> Thiamin monophosphate + Diphosphate + CO2 (R10712, EC 2.5.1.3). Catalysed by thiamine-phosphate pyrophosphorylase: ACDW_24930.
Step 9: Thiamin monophosphate <=> Thiamin diphosphate. ATP + Thiamin monophosphate <=> ADP + Thiamin diphosphate (R00617, EC 2.7.4.16). Catalysed by thiamine-monophosphate kinase: thiL (ACDW_38910).

[NAD biosynthesis, aspartate => quinolinate => NAD (module M00115, partly present)]
Step 1: L-Aspartate <=> Iminoaspartate. L-Aspartate + Oxygen <=> Iminoaspartate + Hydrogen peroxide (R00481, EC 1.4.3.16). Catalysed by L-aspartate oxidase: nadB (ACDW_14760).
Step 2: Iminoaspartate <=> Quinolinate. Quinolinate + 2 H2O + Orthophosphate <=> Iminoaspartate + Glycerone phosphate (R04292, EC 2.5.1.72). Catalysed by quinolinate synthase: nadA (ACDW_14640).
Step 3: Quinolinate <=> Nicotinate D-ribonucleotide. Reaction R03348 (ACDW_14630), as in step 7 of module M00912.
Step 4: Nicotinate D-ribonucleotide <=> Deamino-NAD+. Reaction R03005 (ACDW_09180), as in step 8 of module M00912.
Step 5: Deamino-NAD+ <=> NAD+. Reaction R00257 (ACDW_09190, ACDW_25740), as in step 9 of module M00912.

[Pyridoxal phosphate biosynthesis, erythrose-4P => pyridoxal-P (module M00124, partly present)]
Step 1: D-Erythrose 4-phosphate <=> 4-Phospho-D-erythronate. Reaction R01825. No gene is listed for this step.
Step 2: 4-Phospho-D-erythronate <=> 2-Oxo-3-hydroxy-4-phosphobutanoate. Reaction R04210. No gene is listed for this step.
Step 3: 2-Oxo-3-hydroxy-4-phosphobutanoate <=> O-Phospho-4-hydroxy-L-threonine. O-Phospho-4-hydroxy-L-threonine + 2-Oxoglutarate <=> 2-Oxo-3-hydroxy-4-phosphobutanoate + L-Glutamate (R05085, EC 2.6.1.52). Catalysed by phosphoserine aminotransferase: serC.
Step 4: O-Phospho-4-hydroxy-L-threonine <=> 2-Amino-3-oxo-4-phosphonooxybutyrate. O-Phospho-4-hydroxy-L-threonine + NAD+ <=> 2-Amino-3-oxo-4-phosphonooxybutyrate + NADH + H+ (R05681, EC 1.1.1.262). Catalysed by 4-hydroxythreonine-4-phosphate dehydrogenase: pdxA (ACDW_34920).
Step 5: 2-Amino-3-oxo-4-phosphonooxybutyrate <=> 3-Amino-2-oxopropyl phosphate. 2-Amino-3-oxo-4-phosphonooxybutyrate <=> 3-Amino-2-oxopropyl phosphate + CO2 (R07406, EC 1.1.1.262). Catalysed by 4-hydroxythreonine-4-phosphate dehydrogenase: pdxA.
Step 6: 3-Amino-2-oxopropyl phosphate <=> Pyridoxine phosphate. 3-Amino-2-oxopropyl phosphate + 1-Deoxy-D-xylulose 5-phosphate <=> Pyridoxine phosphate + Orthophosphate + 2 H2O (R05838, EC 2.6.99.2). Catalysed by pyridoxine 5-phosphate synthase: ACDW_33450.
Step 7: Pyridoxine phosphate <=> Pyridoxal phosphate. Pyridoxine phosphate + Oxygen <=> Hydrogen peroxide + Pyridoxal phosphate (R00278, EC 1.4.3.5). Catalysed by pyridoxamine 5'-phosphate oxidase: pdxH (ACDW_23390).

[Tyrosine degradation, tyrosine => homogentisate (module M00044, partly present)]
Step 1: L-Tyrosine <=> 3-(4-Hydroxyphenyl)pyruvate. Reaction R00734 (ACDW_33790, ACDW_26320, ACDW_35160, ACDW_21760), as in step 3 of module M00025.
Step 2: 3-(4-Hydroxyphenyl)pyruvate <=> Homogentisate. 3-(4-Hydroxyphenyl)pyruvate + Oxygen <=> Homogentisate + CO2 (R02521, EC 1.13.11.27). Catalysed by 4-hydroxyphenylpyruvate dioxygenase: hppD (ACDW_06960).
Step 3: Homogentisate <=> 4-Maleylacetoacetate. Reaction R02519. No gene is listed for this step.
Step 4: 4-Maleylacetoacetate <=> 4-Fumarylacetoacetate (R03181, EC 5.2.1.2). Catalysed by maleylacetoacetate isomerase: maiA (ACDW_25340).
Step 5: 4-Fumarylacetoacetate <=> Acetoacetate + Fumarate. Acetoacetate + Fumarate <=> 4-Fumarylacetoacetate + H2O (R01364, EC 3.7.1.2). Catalysed by fumarylacetoacetate (FAA) hydrolase: ACDW_05660.

[Pantothenate biosynthesis, valine/L-aspartate => pantothenate (module M00119, partly present)]
Step 1: L-Valine <=> 3-Methyl-2-oxobutanoic acid. Reaction R01214 (ACDW_03450), as in step 5 of module M00019.
Step 2: 3-Methyl-2-oxobutanoic acid <=> 2-Dehydropantoate. 5,10-Methylenetetrahydrofolate + 3-Methyl-2-oxobutanoic acid + H2O <=> Tetrahydrofolate + 2-Dehydropantoate (R01226, EC 2.1.2.11). Catalysed by 3-methyl-2-oxobutanoate hydroxymethyltransferase: panB (ACDW_14600).
Step 3: 2-Dehydropantoate <=> (R)-Pantoate. (R)-Pantoate + NADP+ <=> 2-Dehydropantoate + NADPH + H+ (R02472, EC 1.1.1.169). Catalysed by 2-dehydropantoate 2-reductase: ACDW_03410, ACDW_10970.
Step 4: New starting compound: L-Aspartate <=> beta-Alanine. Reaction R00489. No gene is listed for this step.
Step 5: (R)-Pantoate + beta-Alanine <=> Pantothenate. ATP + (R)-Pantoate + beta-Alanine <=> AMP + Diphosphate + Pantothenate (R02473, EC 6.3.2.1). Catalysed by pantoate--beta-alanine ligase: panC (ACDW_14590).

[Purine degradation, xanthine => urea (module M00546, partly present)]
Step 1: Xanthine <=> Urate. Reaction R02103 (xdhA, xdhB), as in step 7 of module M00958.
Step 2: Urate <=> 5-Hydroxyisourate. Urate + NADH + H+ + Oxygen <=> 5-Hydroxyisourate + NAD+ + H2O (R09514, EC 1.14.13.113). Catalysed by FAD-dependent urate hydroxylase: ACDW_35690.
Step 3: 5-Hydroxyisourate <=> 5-Hydroxy-2-oxo-4-ureido-2,5-dihydro-1H-imidazole-5-carboxylate. 5-Hydroxyisourate + H2O <=> 5-Hydroxy-2-oxo-4-ureido-2,5-dihydro-1H-imidazole-5-carboxylate (R06601, EC 3.5.2.17). Catalysed by 5-hydroxyisourate hydrolase: uraH (ACDW_15880).
Step 4: 5-Hydroxy-2-oxo-4-ureido-2,5-dihydro-1H-imidazole-5-carboxylate <=> (S)-Allantoin. Reaction R06604. No gene is listed for this step.
Step 5: (S)-Allantoin <=> Allantoate. (S)-Allantoin + H2O <=> Allantoate (R02425, EC 3.5.2.5). Catalysed by allantoinase: puuE (ACDW_15750).
Step 6: Allantoate <=> Urea. Reaction R02422. No gene is listed for this step.

[CDP-Abe biosynthesis, Glc-1P => CDP-Abe (module M01030, partly present)]
Step 1: D-Glucose 1-phosphate <=> CDP-glucose. CTP + D-Glucose 1-phosphate <=> Diphosphate + CDP-glucose (R00956, EC 2.7.7.33). Catalysed by glucose-1-phosphate cytidylyltransferase: rfbF (ACDW_36990).
Step 2: CDP-glucose <=> CDP-4-dehydro-6-deoxy-D-glucose. CDP-glucose <=> CDP-4-dehydro-6-deoxy-D-glucose + H2O (R02426, EC 4.2.1.45). Catalysed by CDP-glucose 4,6-dehydratase: rfbG (ACDW_36980).
Step 3: CDP-4-dehydro-6-deoxy-D-glucose <=> CDP-4-dehydro-3,6-dideoxy-D-glucose. CDP-4-dehydro-3,6-dideoxy-D-glucose + NAD+ + H2O <=> CDP-4-dehydro-6-deoxy-D-glucose + NADH + H+ (R03391, EC 1.17.1.1). Catalysed by CDP-4-dehydro-6-deoxyglucose reductase, E3: ACDW_16630. Alternatively: CDP-4-dehydro-3,6-dideoxy-D-glucose + NADP+ + H2O <=> CDP-4-dehydro-6-deoxy-D-glucose + NADPH + H+ (R03392, EC 1.17.1.1). Catalysed by CDP-4-dehydro-6-deoxyglucose reductase, E3: ACDW_16630.
Step 4: CDP-4-dehydro-3,6-dideoxy-D-glucose <=> CDP-abequose. Reaction R08711. No gene is listed for this step.

[GABA (gamma-Aminobutyrate) shunt (module M00027, partly present)]
Step 1: L-Glutamate <=> 4-Aminobutanoate. Reaction R00261. No gene is listed for this step.
Step 2: 4-Aminobutanoate <=> Succinate semialdehyde. 4-Aminobutanoate + 2-Oxoglutarate <=> Succinate semialdehyde + L-Glutamate (R01648, EC 2.6.1.19). Catalysed by 4-aminobutyrate aminotransferase / (S)-3-amino-2-methylpropionate transaminase / 5-aminovalerate transaminase: ACDW_28570; 5-aminovalerate/4-aminobutyrate aminotransferase: gabT (ACDW_20320).
Step 3: Succinate semialdehyde <=> Succinate. Succinate semialdehyde + NAD+ + H2O <=> Succinate + NADH + H+ (R00713, EC 1.2.1.16). Catalysed by succinate-semialdehyde dehydrogenase / glutarate-semialdehyde dehydrogenase: ACDW_17710, ACDW_20270, ACDW_31670, ACDW_41230, ACDW_44700. Alternatively: Succinate semialdehyde + NADP+ + H2O <=> Succinate + NADPH + H+ (R00714, EC 1.2.1.16, 1.2.1.79). Catalysed by succinate-semialdehyde dehydrogenase / glutarate-semialdehyde dehydrogenase: ACDW_17710, ACDW_20270, ACDW_31670, ACDW_41230, ACDW_44700.

[C1-unit interconversion, prokaryotes (module M00140, partly present)]
Step 1: Tetrahydrofolate <=> 5,10-Methylenetetrahydrofolate. Reaction R00945 (ACDW_30530), as in step 1 of module M00346.
Step 2: 5,10-Methylenetetrahydrofolate <=> 5,10-Methenyltetrahydrofolate. 5,10-Methylenetetrahydrofolate + NADP+ <=> 5,10-Methenyltetrahydrofolate + NADPH (R01220, EC 1.5.1.5). Catalysed by methylenetetrahydrofolate dehydrogenase (NADP+) / methenyltetrahydrofolate cyclohydrolase: folD (ACDW_24330).
Step 3: 5,10-Methenyltetrahydrofolate <=> 10-Formyltetrahydrofolate. 5,10-Methenyltetrahydrofolate + H2O <=> 10-Formyltetrahydrofolate + H+ (R01655, EC 3.5.4.9). Catalysed by methylenetetrahydrofolate dehydrogenase (NADP+) / methenyltetrahydrofolate cyclohydrolase: folD.
Step 4: 10-Formyltetrahydrofolate <=> Tetrahydrofolate. Reaction R00943. No gene is listed for this step.

[Isoleucine biosynthesis, pyruvate => 2-oxobutanoate (module M00535, partly present)]
Step 1: Pyruvate <=> (R)-2-Methylmalate. Reaction R07399. No gene is listed for this step.
Step 2: (R)-2-Methylmalate <=> 2-Methylmaleate. (R)-2-Methylmalate <=> 2-Methylmaleate + H2O (R03896, EC 4.2.1.35). Catalysed by 3-isopropylmalate/(R)-2-methylmalate dehydratase large subunit: leuC; 3-isopropylmalate/(R)-2-methylmalate dehydratase small subunit: leuD.
Step 3: 2-Methylmaleate <=> D-erythro-3-Methylmalate. 2-Methylmaleate + H2O <=> D-erythro-3-Methylmalate (R03898, EC 4.2.1.35). Catalysed by 3-isopropylmalate/(R)-2-methylmalate dehydratase large subunit: leuC; 3-isopropylmalate/(R)-2-methylmalate dehydratase small subunit: leuD.
Step 4: D-erythro-3-Methylmalate <=> 2-Oxobutanoate. 2-Oxobutanoate + CO2 + NADH + H+ <=> D-erythro-3-Methylmalate + NAD+ (R00994, EC 1.1.1.85). Catalysed by 3-isopropylmalate dehydrogenase: leuB.

[Thiamine salvage pathway, HMP/HET => TMP (module M00899, partly present)]
Step 1: 5-(2-Hydroxyethyl)-4-methylthiazole <=> 4-Methyl-5-(2-phosphooxyethyl)thiazole. Reaction R04448. No gene is listed for this step.
Step 2: New starting compound: 4-Amino-5-hydroxymethyl-2-methylpyrimidine <=> 4-Amino-2-methyl-5-(phosphooxymethyl)pyrimidine. ATP + 4-Amino-5-hydroxymethyl-2-methylpyrimidine <=> ADP + 4-Amino-2-methyl-5-(phosphooxymethyl)pyrimidine (R03471, EC 2.7.1.49). Catalysed by hydroxymethylpyrimidine/phosphomethylpyrimidine kinase: thiD, ACDW_34380.
Step 3: 4-Amino-2-methyl-5-(phosphooxymethyl)pyrimidine <=> 4-Amino-5-hydroxymethyl-2-methylpyrimidine diphosphate. Reaction R04509 (thiD, ACDW_34380), as in step 7 of module M00895.
Step 4: 4-Amino-5-hydroxymethyl-2-methylpyrimidine diphosphate + 4-Methyl-5-(2-phosphooxyethyl)thiazole <=> Thiamin monophosphate. 4-Amino-5-hydroxymethyl-2-methylpyrimidine diphosphate + 4-Methyl-5-(2-phosphooxyethyl)thiazole <=> Diphosphate + Thiamin monophosphate (R03223, EC 2.5.1.3). Catalysed by thiamine-phosphate pyrophosphorylase: ACDW_24930.

[Dimethylsulfoniopropionate (DMSP) degradation, demethylation pathway, DMSP => methanethiol (module M00990, partly present)]
Step 1: S,S-Dimethyl-beta-propiothetin <=> 3-(Methylthio)propanoate. Reaction R10333. No gene is listed for this step.
Step 2: 3-(Methylthio)propanoate <=> 3-(Methylthio)propanoyl-CoA. ATP + 3-(Methylthio)propanoate + CoA <=> AMP + Diphosphate + 3-(Methylthio)propanoyl-CoA (R10820, EC 6.2.1.44). Catalysed by 3-(methylthio)propionyl---CoA ligase: ACDW_20050, ACDW_31210, ACDW_45060.
Step 3: 3-(Methylthio)propanoyl-CoA <=> 3-(Methylthio)acryloyl-CoA. 3-(Methylthio)propanoyl-CoA + Acceptor <=> 3-(Methylthio)acryloyl-CoA + Reduced acceptor (R11130, EC 1.3.99.41). Catalysed by 3-(methylsulfanyl)propanoyl-CoA dehydrogenase: ACDW_07530, ACDW_18390.
Step 4: 3-(Methylthio)acryloyl-CoA <=> Methanethiol + Acetaldehyde. 3-(Methylthio)acryloyl-CoA + 2 H2O <=> Acetaldehyde + Methanethiol + CoA + CO2 (R10936, EC 4.2.1.155). Catalysed by (methylthio)acryloyl-CoA hydratase: ACDW_03000.

[C10-C20 isoprenoid biosynthesis, bacteria (module M00364, partly present)]
Step 1: Dimethylallyl diphosphate + Isopentenyl diphosphate <=> Geranyl diphosphate. Dimethylallyl diphosphate + Isopentenyl diphosphate <=> Diphosphate + Geranyl diphosphate (R01658, EC 2.5.1.1). Catalysed by farnesyl diphosphate synthase: ACDW_17000.
Step 2: Geranyl diphosphate + Isopentenyl diphosphate <=> trans,trans-Farnesyl diphosphate. Geranyl diphosphate + Isopentenyl diphosphate <=> Diphosphate + trans,trans-Farnesyl diphosphate (R02003, EC 2.5.1.10). Catalysed by farnesyl diphosphate synthase: ACDW_17000.
Step 3: trans,trans-Farnesyl diphosphate + Isopentenyl diphosphate <=> Geranylgeranyl diphosphate. Reaction R02061. No gene is listed for this step.

[Propanoyl-CoA metabolism, propanoyl-CoA => succinyl-CoA (module M00741, partly present)]
Step 1: Propanoyl-CoA <=> (S)-Methylmalonyl-CoA. ATP + Propanoyl-CoA + HCO3- <=> ADP + Orthophosphate + (S)-Methylmalonyl-CoA (R01859, EC 6.4.1.3). Catalysed by propionyl-CoA carboxylase alpha subunit: accC (ACDW_23760); propionyl-CoA carboxylase beta subunit: ACDW_23740; acetyl-CoA/propionyl-CoA/long-chain acyl-CoA carboxylase, biotin carboxylase, biotin carboxyl carrier protein: ACDW_15330.
Step 2: (S)-Methylmalonyl-CoA <=> (R)-Methylmalonyl-CoA. Reaction R02765. No gene is listed for this step.
Step 3: (R)-Methylmalonyl-CoA <=> Succinyl-CoA (R00833, EC 5.4.99.2). Catalysed by methylmalonyl-CoA mutase: scpA (ACDW_23720).

[Galactose degradation, Leloir pathway, galactose => alpha-D-glucose-1P (module M00632, partly present)]
Step 1: D-Galactose <=> alpha-D-Galactose (R10619, EC 5.1.3.3). Catalysed by aldose 1-epimerase: ACDW_09850, ACDW_10850.
Step 2: alpha-D-Galactose <=> alpha-D-Galactose 1-phosphate. Reaction R01092. No gene is listed for this step.
Step 3: alpha-D-Galactose 1-phosphate + UDP-glucose <=> UDP-alpha-D-galactose + D-Glucose 1-phosphate. Reaction R00955. No gene is listed for this step.
Step 4: UDP-alpha-D-galactose <=> UDP-glucose. UDP-glucose <=> UDP-alpha-D-galactose (R00291, EC 5.1.3.2). Catalysed by UDP-glucose 4-epimerase: galE (ACDW_35040).

[GDP-DDmanHep biosynthesis, sedoheptulose-7P => GDP-DDmanHep (module M01028, partly present)]
Step 1: Sedoheptulose 7-phosphate <=> D-glycero-alpha-D-manno-Heptose 7-phosphate (R09769, EC 5.3.1.28). Catalysed by D-sedoheptulose 7-phosphate isomerase: ACDW_05320.
Step 2: D-glycero-alpha-D-manno-Heptose 7-phosphate <=> D-glycero-alpha-D-manno-Heptose 1,7-bisphosphate. Reaction R09770. No gene is listed for this step.
Step 3: D-glycero-alpha-D-manno-Heptose 1,7-bisphosphate <=> D-glycero-alpha-D-manno-Heptose 1-phosphate. D-glycero-alpha-D-manno-Heptose 1,7-bisphosphate + H2O <=> D-glycero-alpha-D-manno-Heptose 1-phosphate + Orthophosphate (R09771, EC 3.1.3.83). Catalysed by D-glycero-D-manno-heptose 1,7-bisphosphate phosphatase: gmhB (ACDW_07080).
Step 4: D-glycero-alpha-D-manno-Heptose 1-phosphate <=> GDP-D-glycero-alpha-D-manno-heptose. Reaction R09772. No gene is listed for this step.

[Further reactions]
- 3-Hydroxypropionyl-CoA <=> Propenoyl-CoA. 3-Hydroxypropionyl-CoA <=> Propenoyl-CoA + H2O (R03045, EC 4.2.1.17). Catalysed by enoyl-CoA hydratase: ACDW_12720, ACDW_43790.
- 2-Hydroxymuconate <=> gamma-Oxalocrotonate (R03966, EC 5.3.2.6). Catalysed by 4-oxalocrotonate tautomerase: ACDW_38890, ACDW_39270.
- 2-Hydroxy-5-methyl-cis,cis-muconate <=> 2-Oxo-5-methyl-cis-muconate (R05389, EC 5.3.2.6). Catalysed by 4-oxalocrotonate tautomerase: ACDW_38890, ACDW_39270.
- 3-Oxo-OPC8-CoA <=> OPC6-CoA. OPC6-CoA + Acetyl-CoA <=> CoA + 3-Oxo-OPC8-CoA (R07891, EC 2.3.1.16). Catalysed by acetyl-CoA acyltransferase: ACDW_07570, ACDW_07890, ACDW_20170.
- 3-Oxo-OPC6-CoA <=> OPC4-CoA. OPC4-CoA + Acetyl-CoA <=> CoA + 3-Oxo-OPC6-CoA (R07895, EC 2.3.1.16). Catalysed by acetyl-CoA acyltransferase: ACDW_07570, ACDW_07890, ACDW_20170.
- 3-Oxo-OPC4-CoA <=> (+)-7-Isojasmonic acid CoA. (+)-7-Isojasmonic acid CoA + Acetyl-CoA <=> CoA + 3-Oxo-OPC4-CoA (R07899, EC 2.3.1.16). Catalysed by acetyl-CoA acyltransferase: ACDW_07570, ACDW_07890, ACDW_20170.
- Acetoacetyl-CoA <=> (R)-3-Hydroxybutanoyl-CoA. (R)-3-Hydroxybutanoyl-CoA + NADP+ <=> Acetoacetyl-CoA + NADPH + H+ (R01977, EC 1.1.1.36). Catalysed by acetoacetyl-CoA reductase: phbB (ACDW_25290).
- 2-Oxoglutarate <=> L-Glutamate. L-Glutamate + NADP+ + H2O <=> 2-Oxoglutarate + Ammonia + NADPH + H+ (R00248, EC 1.4.1.13, 1.4.1.3, 1.4.1.4). Catalysed by glutamate dehydrogenase (NAD(P)+): ACDW_02630; glutamate dehydrogenase (NADP+): gdhA (ACDW_32280); glutamate synthase (NADPH) large chain: ACDW_09470; glutamate synthase (NADPH) small chain: ACDW_09480.
- D-Erythrose 4-phosphate + Glycerone phosphate <=> Sedoheptulose 1,7-bisphosphate. Sedoheptulose 1,7-bisphosphate <=> Glycerone phosphate + D-Erythrose 4-phosphate (R01829, EC 4.1.2.13). Catalysed by fructose-bisphosphate aldolase, class II: fba.
- Geranylgeranyl diphosphate <=> Prephytoene diphosphate. 2 Geranylgeranyl diphosphate <=> Diphosphate + Prephytoene diphosphate (R02065, EC 2.5.1.32). Catalysed by 15-cis-phytoene synthase: hpnD (ACDW_27310).
- Prephytoene diphosphate <=> 15-cis-Phytoene. Prephytoene diphosphate <=> Diphosphate + 15-cis-Phytoene (R04218, EC 2.5.1.32). Catalysed by 15-cis-phytoene synthase: hpnD.
- trans-Anhydromevalonate 5-phosphate <=> Isopentenyl phosphate. trans-Anhydromevalonate 5-phosphate <=> Isopentenyl phosphate + CO2 (R12895, EC 4.1.1.126). Catalysed by flavin prenyltransferase: ACDW_41120.
- 5-Methylphenazine-1-carboxylate <=> Pyocyanine. 5-Methylphenazine-1-carboxylate + NADH + Oxygen <=> Pyocyanine + NAD+ + CO2 + H2O (R11346, EC 1.14.13.218). Catalysed by 5-methylphenazine-1-carboxylate 1-monooxygenase: ACDW_40030.
- 5-Aminopentanoate <=> 5-Oxopentanoate. 5-Aminopentanoate + 2-Oxoglutarate <=> 5-Oxopentanoate + L-Glutamate (R02274, EC 2.6.1.48). Catalysed by 4-aminobutyrate aminotransferase / (S)-3-amino-2-methylpropionate transaminase / 5-aminovalerate transaminase: ACDW_28570; 5-aminovalerate/4-aminobutyrate aminotransferase: gabT.
- 5-Oxopentanoate <=> Glutarate. 5-Oxopentanoate + NAD+ + H2O <=> Glutarate + NADH + H+ (R02401, EC 1.2.1.20). Catalysed by succinate-semialdehyde dehydrogenase / glutarate-semialdehyde dehydrogenase: ACDW_17710, ACDW_20270, ACDW_31670, ACDW_41230, ACDW_44700.
- Glutarate <=> Glutaryl-CoA. Glutarate + Succinyl-CoA <=> Glutaryl-CoA + Succinate (R13035, EC 2.8.3.-). Catalysed by glutaryl-CoA transferase: ACDW_16790.
- Glutaryl-CoA <=> Crotonoyl-CoA. Glutaryl-CoA + Electron-transferring flavoprotein <=> Crotonoyl-CoA + Reduced electron-transferring flavoprotein + CO2 (R02488, EC 1.3.8.6). Catalysed by glutaryl-CoA dehydrogenase: ACDW_16800.
- 1,4-Dihydroxy-2-naphthoyl-CoA <=> 1,4-Dihydroxy-2-naphthoate. 1,4-Dihydroxy-2-naphthoyl-CoA + H2O <=> 1,4-Dihydroxy-2-naphthoate + CoA (R07262, EC 3.1.2.28). Catalysed by 1,4-dihydroxy-2-naphthoyl-CoA hydrolase: ACDW_01660.
- L-2-Aminoadipate 6-semialdehyde <=> L-2-Aminoadipate (R13037). Catalysed by L-aminoadipate-semialdehyde dehydrogenase: ACDW_33820.
- L-2-Aminoadipate <=> 2-Oxoadipate. L-2-Aminoadipate + 2-Oxoglutarate <=> 2-Oxoadipate + L-Glutamate (R01939, EC 2.6.1.39). Catalysed by 2-aminoadipate transaminase: ACDW_26200, ACDW_37320.
- 2-Phosphoglycolate <=> Glycolate. 2-Phosphoglycolate + H2O <=> Glycolate + Orthophosphate (R01334, EC 3.1.3.18). Catalysed by phosphoglycolate phosphatase: ACDW_33690, ACDW_38720.
- Glycolate + Oxygen <=> Glyoxylate + Hydrogen peroxide (R00475, EC 1.1.3.15). Catalysed by glycolate dehydrogenase FAD-linked subunit: ACDW_05420; glycolate dehydrogenase FAD-binding subunit: glcE (ACDW_03110); glycolate dehydrogenase iron-sulfur subunit: glcF (ACDW_03130).
- Glyoxylate + L-Glutamate <=> 2-Oxoglutarate + Glycine. Glycine + 2-Oxoglutarate <=> Glyoxylate + L-Glutamate (R00372, EC 2.6.1.-). Catalysed by 2-aminoadipate transaminase: ACDW_26200, ACDW_37320.
- Glyoxylate <=> Glycine. L-Alanine + Glyoxylate <=> Pyruvate + Glycine (R00369, EC 2.6.1.-). Catalysed by 2-aminoadipate transaminase: ACDW_26200, ACDW_37320.
- Hydroxypyruvate <=> D-Glycerate. D-Glycerate + NADP+ <=> Hydroxypyruvate + NADPH + H+ (R01392, EC 1.1.1.79, 1.1.1.81). Catalysed by glyoxylate/hydroxypyruvate/2-ketogluconate reductase: ACDW_26360; glyoxylate/hydroxypyruvate reductase: ACDW_36390, ACDW_44600.
- Uridine <=> alpha-D-Ribose 1-phosphate. Uridine + Orthophosphate <=> Uracil + alpha-D-Ribose 1-phosphate (R01876, EC 2.4.2.2). Catalysed by purine/pyrimidine-nucleoside phosphorylase: ACDW_27940.
- Demethylmenaquinol <=> Menaquinol. Demethylmenaquinol + S-Adenosyl-L-methionine <=> Menaquinol + S-Adenosyl-L-homocysteine (R09736, EC 2.1.1.163). Catalysed by demethylmenaquinone methyltransferase / 2-methoxy-6-polyprenyl-1,4-benzoquinol methylase: ubiE.
- 5-Methoxy-2-methyl-3-(all-trans-polyprenyl)benzene-1,4-diol <=> 3-Demethylubiquinol. 5-Methoxy-2-methyl-3-(all-trans-polyprenyl)benzene-1,4-diol + Reduced acceptor + Oxygen <=> 3-Demethylubiquinol + Acceptor + H2O (R12067, EC 1.14.99.60). Catalysed by 3-demethoxyubiquinol 3-hydroxylase: coq7 (ACDW_08700).
- UDP-glucose <=> UDP-glucuronate. UDP-glucose + H2O + 2 NAD+ <=> UDP-glucuronate + 2 NADH + 2 H+ (R00286, EC 1.1.1.22). Catalysed by UDPglucose 6-dehydrogenase: ACDW_33380.
- D-Xylulose <=> D-Xylulose 5-phosphate. ATP + D-Xylulose <=> ADP + D-Xylulose 5-phosphate (R01639, EC 2.7.1.17). Catalysed by xylulokinase: xylB (ACDW_30710).
- trans-Cinnamate <=> cis-3-(3-Carboxyethenyl)-3,5-cyclohexadiene-1,2-diol. trans-Cinnamate + Oxygen + NADH + H+ <=> cis-3-(3-Carboxyethenyl)-3,5-cyclohexadiene-1,2-diol + NAD+ (R06783, EC 1.14.12.19). Catalysed by 3-phenylpropionate/trans-cinnamate dioxygenase ferredoxin reductase component: ACDW_45560.
- p-Tolualdehyde <=> Toluate. p-Tolualdehyde + NADP+ + H2O <=> Toluate + NADPH + H+ (R05289, EC 1.2.1.28). Catalysed by benzaldehyde dehydrogenase (NAD): ACDW_18140, ACDW_27490.
- 2-Methylbenzaldehyde <=> o-Toluate. 2-Methylbenzaldehyde + NADP+ + H2O <=> o-Toluate + NADPH + H+ (R05663, EC 1.2.1.28). Catalysed by benzaldehyde dehydrogenase (NAD): ACDW_18140, ACDW_27490.
- 3-Methylbenzaldehyde <=> m-Methylbenzoate. 3-Methylbenzaldehyde + NADP+ + H2O <=> m-Methylbenzoate + NADPH + H+ (R05664, EC 1.2.1.28). Catalysed by benzaldehyde dehydrogenase (NAD): ACDW_18140, ACDW_27490.
- 5-Carboxy-2-pentenoyl-CoA <=> (3S)-3-Hydroxyadipyl-CoA. 5-Carboxy-2-pentenoyl-CoA + H2O <=> (3S)-3-Hydroxyadipyl-CoA (R06942, EC 4.2.1.17). Catalysed by enoyl-CoA hydratase: ACDW_12720, ACDW_43790.
- (3S)-3-Hydroxyadipyl-CoA <=> 3-Oxoadipyl-CoA. (3S)-3-Hydroxyadipyl-CoA + NAD+ <=> 3-Oxoadipyl-CoA + NADH + H+ (R06941, EC 1.1.1.157). Catalysed by 3-hydroxybutyryl-CoA dehydrogenase: ACDW_06240, ACDW_24950, ACDW_36360.
- 3-Oxoadipyl-CoA <=> Succinyl-CoA. Succinyl-CoA + Acetyl-CoA <=> CoA + 3-Oxoadipyl-CoA (R00829, EC 2.3.1.16). Catalysed by acetyl-CoA acyltransferase: ACDW_07570, ACDW_07890, ACDW_20170.
- 3,4-Dihydroxy-L-phenylalanine <=> 4,5-seco-Dopa. 3,4-Dihydroxy-L-phenylalanine + Oxygen <=> 4,5-seco-Dopa (R08836, EC 1.13.11.-). Catalysed by 4,5-DOPA dioxygenase extradiol: ACDW_19280, ygiD (ACDW_21750).
- Coproporphyrin III <=> Fe-coproporphyrin III. Fe-coproporphyrin III + 2 H+ <=> Coproporphyrin III + Fe2+ (R11329, EC 4.99.1.9). Catalysed by protoporphyrin/coproporphyrin ferrochelatase: ACDW_27420.
- D-Mannose 6-phosphate <=> D-Mannose 1-phosphate (R01818, EC 5.4.2.8). Catalysed by phosphomannomutase: ACDW_25180.
- Oxaloacetate <=> L-Aspartate. L-Aspartate + 2-Oxoglutarate <=> Oxaloacetate + L-Glutamate (R00355, EC 2.6.1.1). Catalysed by aspartate aminotransferase: ACDW_33790.
- Pyruvate <=> L-Alanine. L-Alanine + 2-Oxoglutarate <=> Pyruvate + L-Glutamate (R00258, EC 2.6.1.2). Catalysed by alanine-synthesizing transaminase: ACDW_33020.
- N-Acetyl-L-citrulline <=> L-Citrulline. N-Acetyl-L-citrulline + H2O <=> Acetate + L-Citrulline (R09107, EC 3.5.1.16). Catalysed by acetylornithine deacetylase: argE.
- Anthraniloyl-CoA <=> 2-Methylquinolin-4-ol. Anthraniloyl-CoA + 2 Malonyl-CoA <=> 2-Methylquinolin-4-ol + 3 CO2 + 3 CoA (R12049, EC 2.3.1.-). Catalysed by acyl carrier protein: acpP (ACDW_33580).
- Indoleglycerol phosphate <=> Indole. Indoleglycerol phosphate <=> Indole + D-Glyceraldehyde 3-phosphate (R02340, EC 4.2.1.20). Catalysed by tryptophan synthase alpha chain: ACDW_33280; tryptophan synthase beta chain: trpB.
- Acetate <=> Acetyl-CoA. ATP + Acetate + CoA <=> AMP + Diphosphate + Acetyl-CoA (R00235, EC 6.2.1.1). Catalysed by acetyl-CoA synthetase: acs (ACDW_27150).
- D-Glucose 1-phosphate <=> UDP-glucose. UTP + D-Glucose 1-phosphate <=> Diphosphate + UDP-glucose (R00289, EC 2.7.7.9). Catalysed by UTP--glucose-1-phosphate uridylyltransferase: galU (ACDW_29380).
- L-Gulonate <=> L-Gulono-1,4-lactone. L-Gulono-1,4-lactone + H2O <=> L-Gulonate (R02933, EC 3.1.1.17). Catalysed by gluconolactonase: ACDW_09910, ACDW_35220.
- 5,10-Methylenetetrahydrofolate <=> 5-Methyltetrahydrofolate. 5-Methyltetrahydrofolate + NAD+ <=> 5,10-Methylenetetrahydrofolate + NADH + H+ (R07168, EC 1.5.1.54). Catalysed by methylenetetrahydrofolate reductase (NADH): metF (ACDW_35990).
- 2-Dehydro-3-deoxy-D-gluconate <=> 2-Dehydro-3-deoxy-6-phospho-D-gluconate. ATP + 2-Dehydro-3-deoxy-D-gluconate <=> ADP + 2-Dehydro-3-deoxy-6-phospho-D-gluconate (R01541, EC 2.7.1.45). Catalysed by 2-dehydro-3-deoxygluconokinase: ACDW_39440, ACDW_45200.
- Thiamin monophosphate <=> Thiamine. Thiamin monophosphate + H2O <=> Thiamine + Orthophosphate (R02135, EC 3.1.3.100). Catalysed by ribosome biogenesis GTPase / thiamine phosphate phosphatase: rsgA (ACDW_14470).
- UDP-N-acetyl-alpha-D-glucosamine <=> UDP-2-acetamido-4-dehydro-2,6-dideoxyglucose. UDP-N-acetyl-alpha-D-glucosamine <=> UDP-2-acetamido-4-dehydro-2,6-dideoxyglucose + H2O (R10266, EC 4.2.1.135). Catalysed by UDP-N-acetylglucosamine 4,6-dehydratase: ACDW_33320.
- 2-trans,6-trans-Farnesal <=> Farnesoic acid. 2-trans,6-trans-Farnesal + NAD+ + H2O <=> Farnesoic acid + NADH + H+ (R08146, EC 1.2.1.3). Catalysed by aldehyde dehydrogenase (NAD+): ACDW_25820, ACDW_44620, ACDW_45070.
- Naphthalene <=> cis-1,2-Dihydronaphthalene-1,2-diol. Naphthalene + Oxygen + NADH + H+ <=> cis-1,2-Dihydronaphthalene-1,2-diol + NAD+ (R02968, EC 1.14.12.12). Catalysed by naphthalene 1,2-dioxygenase ferredoxin component: ACDW_45550; naphthalene 1,2-dioxygenase ferredoxin reductase component: ACDW_45610.
- L-Threonine <=> 2-Oxobutanoate. L-Threonine <=> 2-Oxobutanoate + Ammonia (R00996, EC 4.3.1.19). Catalysed by threonine dehydratase: ACDW_02320, ilvA (ACDW_08680), ACDW_13450, ACDW_37370.
- S-Adenosyl-L-homocysteine <=> S-Ribosyl-L-homocysteine. S-Adenosyl-L-homocysteine + H2O <=> S-Ribosyl-L-homocysteine + Adenine (R00194, EC 3.2.2.9). Catalysed by adenosylhomocysteine nucleosidase: ACDW_39820.
- 7,8-Dihydroneopterin 3'-triphosphate <=> 6-Pyruvoyltetrahydropterin. 7,8-Dihydroneopterin 3'-triphosphate <=> 6-Pyruvoyltetrahydropterin + Triphosphate (R04286, EC 4.2.3.12). Catalysed by 6-pyruvoyltetrahydropterin/6-carboxytetrahydropterin synthase: ACDW_14650.
- Ammonia <=> L-Glutamine. ATP + L-Glutamate + Ammonia <=> ADP + Orthophosphate + L-Glutamine (R00253, EC 6.3.1.2). Catalysed by glutamine synthetase: glnA (ACDW_30880).
- Very-long-chain acyl-CoA <=> Very-long-chain alpha-carboxyacyl-CoA. ATP + Very-long-chain acyl-CoA + HCO3- <=> ADP + Orthophosphate + Very-long-chain alpha-carboxyacyl-CoA (R13256, EC 6.4.1.-). Catalysed by acetyl-CoA/propionyl-CoA/long-chain acyl-CoA carboxylase, biotin carboxylase, biotin carboxyl carrier protein: ACDW_15330.
- (2R)-3-Sulfolactate <=> 3-Sulfopyruvate. (2R)-3-Sulfolactate + NAD+ <=> 3-Sulfopyruvate + NADH + H+ (R07136, EC 1.1.1.37). Catalysed by malate dehydrogenase: ACDW_18720.
- L-Arginine <=> L-Ornithine + Urea. L-Arginine + H2O <=> L-Ornithine + Urea (R00551, EC 3.5.3.1). Catalysed by arginase: rocF (ACDW_39430).
- Sedoheptulose 7-phosphate <=> D-glycero-beta-D-manno-Heptose 7-phosphate (R05645, EC 5.3.1.28). Catalysed by D-sedoheptulose 7-phosphate isomerase: ACDW_05320.
- D-glycero-beta-D-manno-Heptose 1,7-bisphosphate <=> D-glycero-beta-D-manno-Heptose 1-phosphate. D-glycero-beta-D-manno-Heptose 1,7-bisphosphate + H2O <=> D-glycero-beta-D-manno-Heptose 1-phosphate + Orthophosphate (R05647, EC 3.1.3.82). Catalysed by D-glycero-D-manno-heptose 1,7-bisphosphate phosphatase: gmhB.
- Propanoyl-CoA <=> Propenoyl-CoA. Electron-transferring flavoprotein + Propanoyl-CoA <=> Reduced electron-transferring flavoprotein + Propenoyl-CoA (R04432, EC 1.3.8.1). Catalysed by butyryl-CoA dehydrogenase: ACDW_36550.
- 3-Oxopropanoate <=> Acetyl-CoA. 3-Oxopropanoate + CoA + NAD+ <=> Acetyl-CoA + CO2 + NADH + H+ (R00705, EC 1.2.1.18, 1.2.1.27). Catalysed by malonate-semialdehyde dehydrogenase (acetylating) / methylmalonate-semialdehyde dehydrogenase: ACDW_22370, ACDW_42770.
- 3-Oxopropanoate <=> Acetyl-CoA. 3-Oxopropanoate + CoA + NADP+ <=> Acetyl-CoA + CO2 + NADPH + H+ (R00706, EC 1.2.1.18). Catalysed by malonate-semialdehyde dehydrogenase (acetylating) / methylmalonate-semialdehyde dehydrogenase: ACDW_22370, ACDW_42770.
- 2-Hydroxy-5-carboxymethylmuconate semialdehyde <=> 5-Carboxymethyl-2-hydroxymuconate. 2-Hydroxy-5-carboxymethylmuconate semialdehyde + NAD+ + H2O <=> 5-Carboxymethyl-2-hydroxymuconate + NADH + H+ (R04418, EC 1.1.1.312). Catalysed by 2-hydroxy-4-carboxymuconate semialdehyde hemiacetal dehydrogenase: ACDW_40040.
- 5-Carboxymethyl-2-hydroxymuconate <=> 5-Carboxy-2-oxohept-3-enedioate (R04379, EC 5.3.3.10). Catalysed by 5-carboxymethyl-2-hydroxymuconate isomerase: ACDW_14710.
- Acetoacetate <=> (R)-3-Hydroxybutanoate. (R)-3-Hydroxybutanoate + NAD+ <=> Acetoacetate + NADH + H+ (R01361, EC 1.1.1.30). Catalysed by 3-hydroxybutyrate dehydrogenase: ACDW_29810.
- 1-Dephospho-KDO2-lipid A <=> 1-PEtN-KDO2-lipid A. Phosphatidylethanolamine + 1-Dephospho-KDO2-lipid A <=> Diacylglycerol + 1-PEtN-KDO2-lipid A (R12202, EC 2.7.8.43). Catalysed by lipid A ethanolaminephosphotransferase: ACDW_18540.
